2014_09_11_model (marichards/methanococcus): Riboflavin metabolism
Organism: an organism or community that the file does not name
9 reactions and 4 genes.
The model file names no subsystems; reactions are grouped by the subsystem or pathway that their identifiers have in BiGG, VMH, KEGG or MetaCyc, so a group may be only a fragment of its pathway.

reaction | equation | compartment | EC | gene rule | PMID
5-amino-6-(5-phosphoribitylamino)uracil:NADP+ 1'-oxidoreductase | NADP + 5-Amino-6-5-phosphoribitylaminouracil ⇌ H + NADPH + 5-Amino-6-5-phosphoribosylaminouracil | cytosol | 1.1.1.193 | mmp1348 | -
3,4-Dihydroxy-2-butanone 4-phosphate synthase | D-Ribulose5-phosphate → H + Formate + 3-4-dihydroxy-2-butanone4-phosphate | cytosol | 4.1.99.12 | mmp0183 | -
6,7-Dimethyl-8-(1-D-ribityl)lumazine:6,7-dimethyl-8-(1-D-ribityl) | 4-1-D-Ribitylamino-5-aminouracil + 3-4-dihydroxy-2-butanone4-phosphate ⇌ H + 2 H2O + Phosphate + 6-7-Dimethyl-8-1-D-ribityllumazine | cytosol | 2.5.1.78 | mmp0050 | -
6,7-Dimethyl-8-(1-D-ribityl)lumazine:6,7-dimethyl-8-(1-D-ribityl) | 2 6-7-Dimethyl-8-1-D-ribityllumazine → 4-1-D-Ribitylamino-5-aminouracil + Riboflavin | cytosol | 2.5.1.9 | mmp0180 | -
ATP:riboflavin 5'-phosphotransferase | Riboflavin + ATP → ADP + FMN | cytosol | 2.7.1.26 | - | -
ATP:FMN adenylyltransferase | ATP + FMN → PPi + FAD | cytosol | 2.7.7.2 | - | -
GTP 7,8-8,9-dihydrolase (pyrophosphate-forming) | 3 H2O + GTP → H + Formate + PPi + 2_5-Diamino-6-5'-phosphoribosylamino-4-pyrimidineone | cytosol | 3.5.4.25 | mmp0183 | -
2,5-Diamino-6-hydroxy-4-(5-phosphoribosylamino)-pyrimidine | H + H2O + 2_5-Diamino-6-5'-phosphoribosylamino-4-pyrimidineone → NH3 + 5-Amino-6-5-phosphoribosylaminouracil | cytosol | 3.5.4.26 | mmp1348 | -
pyrimidine phosphatase | H2O + 5-Amino-6-5-phosphoribitylaminouracil → H + Phosphate + 4-1-D-Ribitylamino-5-aminouracil | cytosol | 3.1.3.-, 3.1.3.104 | - | -

Genes: mmp0180, mmp1348, mmp0050, mmp0183